MGYG000313261.gff (ParkinsonLab/ChickenGIT_modeling): 4,5-dichlorocatechol degradation
Organism: an organism or community that the file does not name
3 reactions and 1 gene.

1. 3-oxoadipate:NAD+ oxidoreductase, EC 1.3.1.32
   H+ + NADH + Maleylacetate → NAD + 3-Oxoadipate  (cytosol)
   Genes: MGYG000313261_28_11378_9951
   KEGG R02988; MetaNetX MNXR107871

2. 3-oxoadipate:NADP+ oxidoreductase, EC 1.3.1.32
   H+ + NADPH + Maleylacetate → NADP + 3-Oxoadipate  (cytosol)
   Genes: MGYG000313261_28_11378_9951
   KEGG R02989; MetaNetX MNXR107872

3. maleylacetate reductase, EC 1.3.1.32
   H+ + NADH + 5-Methylmaleylacetate → NAD + 2-Methyl-3-oxoadipate  (cytosol)
   Genes: MGYG000313261_28_11378_9951